1496.2357.PATRIC.KEGGprot.bhi (csbl/cdifficile_diet_interactions): Limonene and pinene degradation
Organism: an organism or community that the file does not name
3 reactions and 4 genes.
The model file names no subsystems; reactions are grouped by the subsystem or pathway that their identifiers have in BiGG, VMH, KEGG or MetaCyc, so a group may be only a fragment of its pathway.
Gene identifiers with a prefix, such as kphy:AOZ06_24390, appear to be sequence matches in KEGG and can belong to other species.

- (4S,7R)-4-Isopropenyl-7-methyl-2-oxo-oxepanone + H2O -> (3S)-6-Hydroxy-3-isopropenyl-heptanoate + H+ in the cytosol. 4-isopropenyl-7-methyloxepan-2-one lactonohydrolase (EC 3.1.1.83), encoded by kphy:AOZ06_24390 or lmoi:VV02_16325.
- Perillyl alcohol + NAD <-> Perillaldehyde + NADH + H+ in the cytosol. Perillyl-alcohol:NAD+ oxidoreductase (EC 1.1.1.144), encoded by ag:AAC25032.
- Perillaldehyde + H2O + NAD <-> Perillic acid + NADH + 2 H+ in the cytosol. Aldehyde:NAD+ oxidoreductase (EC 1.2.1.3), encoded by cdf:CD630_22060.